Sulfur metabolism - Clostridium botulinum A2
KEGG pathway cby00920
Organism: Clostridium botulinum A2 (Prokaryotes > Bacteria > Clostridia > Clostridium)
Derived from the reference map by orthology, which does not show that the pathway is active here.
Class: Metabolism > Energy metabolism

Sulfur is an essential element for life and the metabolism of organic sulfur compounds plays an important role in the global sulfur cycle. Sulfur occurs in various oxidation states ranging from +6 in sulfate to -2 in sulfide (H2S). Sulfate reduction can occur in both an energy consuming assimilatory pathway and an energy producing dissimilatory pathway. The assimilatory pathway, which is found in a wide range of organisms, produces reduced sulfur compounds for the biosynthesis of S-containing amino acids and does not lead to direct excretion of sulfide. In the dissimilatory pathway, which is restricted to obligatory anaerobic bacterial and archaeal lineages, sulfate (or sulfur) is the terminal electron acceptor of the respiratory chain producing large quantities of inorganic sulfide. Both pathways start from the activation of sulfate by reaction with ATP to form adenylyl sulfate (APS). In the assimilatory pathway APS is converted to 3'-phosphoadenylyl sulfate (PAPS) and then reduced to sulfite, and sulfite is further reduced to sulfide by the assimilatory sulfite reductase. In the dissimilatory pathway APS is directly reduced to sulfite, and sulfite is further reduced to sulfide by the dissimilatory sulfite reductase. The capacity for oxidation of sulfur is quite widespread among bacteria and archaea, comprising phototrophs and chemolithoautotrophs. The SOX (sulfur-oxidation) system is a well-known sulfur oxidation pathway and is found in both photosynthetic and non-photosynthetic sulfur-oxidizing bacteria. Green sulfur bacteria and purple sulfur bacteria carry out anoxygenic photosynthesis with reduced sulfur compounds such as sulfide and elemental sulfur, as well as thiosulfate (in some species with the SOX system), as the electron donor for photoautotrophic growth. In some chemolithoautotrophic sulfur oxidizers (such as Thiobacillus denitrificans), it has been suggested that dissimilatory sulfur reduction enzymes operate in the reverse direction, forming a sulfur oxidation pathway from sulfite to APS and then to sulfate.

Cysteine biosynthesis, serine => cysteine (module M00021, complete in this genome):
Step 1: L-Serine => O-Acetyl-L-serine. L-Serine + Acetyl-CoA <=> O-Acetyl-L-serine + CoA (R00586, EC 2.3.1.30). Catalysed by serine O-acetyltransferase: cysE (CLM_0256).
Step 2: O-Acetyl-L-serine + Hydrogen sulfide => L-Cysteine. O-Acetyl-L-serine + Hydrogen sulfide <=> L-Cysteine + Acetate (R00897, EC 2.5.1.47). Catalysed by cysteine synthase: CLM_0866, cysK (CLM_0255), cysK (CLM_1330).

Further reactions:
* Sulfite <=> Hydrogen sulfide. Hydrogen sulfide + 3 NADP+ + 3 H2O <=> Sulfite + 3 NADPH + 3 H+ (R00858, EC 1.8.1.2). Catalysed by anaerobic sulfite reductase subunit C: arsC (CLM_1110); anaerobic sulfite reductase subunit A: asrA (CLM_1108); anaerobic sulfite reductase subunit B: asrB (CLM_1109).
* 3'-Phosphoadenylyl sulfate => Adenylyl sulfate. 3'-Phosphoadenylyl sulfate + H2O <=> Adenylyl sulfate + Orthophosphate (R00508, EC 3.1.3.7). Catalysed by bifunctional oligoribonuclease and PAP phosphatase NrnA: CLM_2709.
* Sulfite <=> Hydrogen sulfide. Sulfite + 3 NADH + 3 H+ <=> Hydrogen sulfide + 3 NAD+ + 3 H2O (R10146). Catalysed by anaerobic sulfite reductase subunit C: arsC; anaerobic sulfite reductase subunit A: asrA; anaerobic sulfite reductase subunit B: asrB.
* Thiosulfate => Sulfite. Thiosulfate + Cyanide ion <=> Sulfite + Thiocyanate (R01931, EC 2.8.1.1). Catalysed by thiosulfate/3-mercaptopyruvate sulfurtransferase: CLM_0943, CLM_2978.
* L-Homoserine => O-Succinyl-L-homoserine. Succinyl-CoA + L-Homoserine <=> CoA + O-Succinyl-L-homoserine (R01777, EC 2.3.1.46). Catalysed by homoserine O-succinyltransferase/O-acetyltransferase: metA (CLM_2090).

Modules complete in this genome:
* Cysteine biosynthesis, serine => cysteine (M00021)
